Nucleotide salvage pathway in Mycobacterium abscessus 3A 0930 R
Subsystem of AGORA2 Mycobacterium abscessus 3A 0930 R, a genome-scale metabolic model of Mycobacterium abscessus 3A 0930 R, version 2.01. It holds 4 reactions and 4 genes.
Reactions are grouped by the subsystem they have in other AGORA2 strains.

- Adenine + 5-Phospho-alpha-D-ribose 1-diphosphate -> AMP + Diphosphate in the cytoplasm. Adenine Phosphoribosyltransferase (EC 2.4.2.7, 2.4.2.8), encoded by HJ98_RS11275.
- Guanine + 5-Phospho-alpha-D-ribose 1-diphosphate -> GMP + Diphosphate in the cytoplasm. Guanine Phosphoribosyltransferase (EC 2.4.2.22, 2.4.2.7, 2.4.2.8), encoded by HJ98_RS23010.
- Hypoxanthine + 5-Phospho-alpha-D-ribose 1-diphosphate -> IMP + Diphosphate in the cytoplasm. Hypoxanthine Phosphoribosyltransferase (Hypoxanthine) (EC 2.4.2.8), encoded by HJ98_RS23010.
- 5-Phospho-alpha-D-ribose 1-diphosphate + uracil -> Diphosphate + UMP in the cytoplasm. uracil phosphoribosyltransferase (EC 2.4.2.9), encoded by HJ98_RS11500 and (HJ98_RS11500 or HJ98_RS07280).

Genes: HJ98_RS11275, HJ98_RS23010, HJ98_RS11500, HJ98_RS07280